AGORA2 Escherichia coli P0299438 7: Purine catabolism
Organism: Escherichia coli P0299438 7
15 reactions and 16 genes.

- 5-amino-1-(5-phospho-D-ribosyl)imidazole-4-carboxylate + H+ -> 5-amino-1-(5-phospho-D-ribosyl)imidazole + CO2 in the cytosol. 5aizc decarboxylase (EC 4.1.1.21), encoded by (ECP02994387_RS12700 and ECP02994387_RS12695) or ECP02994387_RS12700 or ECP02994387_RS12695.
- Adenosine + H2O + H+ -> Inosine + Ammonium in the cytosol. Adenosine Deaminase (EC 3.5.4.4), encoded by ECP02994387_RS15265.
- Inosine + phosphate <-> Hypoxanthine + alpha-D-Ribose 1-phosphate in the cytosol. Purine-Nucleoside Phosphorylase (Inosine) (EC 2.4.2.1, 2.4.2.15), encoded by ECP02994387_RS00125.
- Deoxyinosine + phosphate <-> 2-Deoxy-D-ribose 1-phosphate + Hypoxanthine in the cytosol. Purine-Nucleoside Phosphorylase (Deoxyinosine) (EC 2.4.2.1, 2.4.2.4), encoded by ECP02994387_RS00125.
- 2-deoxyadenosine + phosphate <-> 2-Deoxy-D-ribose 1-phosphate + Adenine in the cytosol. Purine-Nucleoside Phosphorylase (Deoxyadenosine) (EC 2.4.2.1), encoded by ECP02994387_RS00125.
- Deoxyguanosine + phosphate <-> 2-Deoxy-D-ribose 1-phosphate + Guanine in the cytosol. Purine-Nucleoside Phosphorylase (Deoxyguanosine) (EC 2.4.2.1, 2.4.2.4), encoded by ECP02994387_RS00125.
- Guanine + H2O + H+ -> Ammonium + Xanthine in the cytosol. Guanine Deaminase (EC 3.5.4.3), encoded by ECP02994387_RS08195.
- Diphosphate + Xanthosine 5-phosphate <-> 5-Phospho-alpha-D-ribose 1-diphosphate + Xanthine in the cytosol. Xanthine phosphoribosyltransferase, reversible (EC 2.4.2.22, 2.4.2.8), encoded by ECP02994387_RS22285 or ECP02994387_RS21630.
- H2O + NAD+ + Xanthine -> H+ + NADH + Urate in the cytosol. Xanthine:NAD+ Oxidoreductase (EC 1.17.1.4), encoded by ECP02994387_RS21460 or (ECP02994387_RS08265 and ECP02994387_RS08270 and ECP02994387_RS08275).
- Guanosine + phosphate <-> Guanine + alpha-D-Ribose 1-phosphate in the cytosol. Purine-Nucleoside Phosphorylase (Guanosine) (EC 2.4.2.1, 2.4.2.15), encoded by ECP02994387_RS00125.
- Adenosine + H2O -> Adenine + D-ribose in the cytosol. adenosine hydrolase (EC 3.2.2.8), encoded by ECP02994387_RS11850 or ECP02994387_RS22755.
- Allantoin + H2O -> allantoate + H+ in the cytosol. allantoinase (EC 3.5.2.5), encoded by ECP02994387_RS12750.
- H2O + IMP -> Inosine + phosphate in the cytosol. 5-Nucleotidase (IMP) (EC 3.1.3.5, 3.1.3.99), encoded by ECP02994387_RS20525.
- NAD+ + (-)-Ureidoglycolate -> H+ + NADH + Oxalureate in the cytosol. ureidoglycolate dehydrogenase (EC 1.1.1.154), encoded by ECP02994387_RS12725.
- NADP+ + (-)-Ureidoglycolate <-> H+ + NADPH + Oxalureate in the cytosol. (S)-urdglyc[c]:nad[c]P+ oxidoreductase (EC 1.1.1.154), encoded by ECP02994387_RS12725.

Genes: ECP02994387_RS12700, ECP02994387_RS12695, ECP02994387_RS15265, ECP02994387_RS11850, ECP02994387_RS22755, ECP02994387_RS12750, ECP02994387_RS08195, ECP02994387_RS20525, ECP02994387_RS00125, ECP02994387_RS12725, ECP02994387_RS22285, ECP02994387_RS21630, ECP02994387_RS21460, ECP02994387_RS08265, ECP02994387_RS08270, ECP02994387_RS08275